Aminobenzoate degradation in Salmonella enterica subsp enterica serovar Agona str 18 H 07
Subsystem of AGORA2 Salmonella enterica subsp enterica serovar Agona str 18 H 07, a genome-scale metabolic model of Salmonella enterica subsp enterica serovar Agona str 18 H 07, version 2.01. It holds 9 reactions and 11 genes.

1. 4 hydroxybenzoate carboxy lyase phenol forming (4HBZCL)
   4-hydroxybenzoate + proton <-> Carbon dioxide + Phenol  (cytosol)
   Genes: SA18_RS10625
   MetaNetX MNXR7063

2. Aryl dialkyl phosphate hydrolase (ADAPH)
   Aryl dialkyl phosphate + Water <-> Dialkyl phosphate + proton + Phenol  (cytosol)
   Genes: SA18_RS20105 or WP_001079739.1

3. 4-Nitrophenyl phosphate phosphohydrolase (4NTPPH2), EC 3.1.3.1, 3.1.3.2, 3.1.3.41
   4-nitrophenyl phosphate(2-) + Water -> proton + hydrogenphosphate + 4-Hydroxynitrobenzene, p-Nitrophenol  (cytosol)
   Genes: WP_000217910.1 or WP_000985574.1
   MetaNetX MNXR6332

4. ATP:anthranilate N-adenylyltransferase (AAT)
   anthranilate + ATP <-> N-Adenylylanthranilate + Diphosphate  (cytosol)
   Genes: SA18_RS27760

5. 4-aminobenzoate,NADPH:oxygen oxidoreductase (1-hydroxylating, decarboxylating) (ABZOOR)
   4-Aminobenzoate + 2 proton + Nicotinamide adenine dinucleotide phosphate - reduced + O2 -> 4-Aminophenol + Carbon dioxide + Water + Nicotinamide adenine dinucleotide phosphate  (cytosol)
   Genes: SA18_RS20990

6. 4-aminobenzoate,NADH:oxygen oxidoreductase (1-hydroxylating, decarboxylating) (ABZOR)
   4-Aminobenzoate + 2 proton + Nicotinamide adenine dinucleotide - reduced + O2 -> 4-Aminophenol + Carbon dioxide + Water + Nicotinamide adenine dinucleotide  (cytosol)
   Genes: SA18_RS20990

7. Acylamide aminohydrolase (BZAMAH), EC 3.5.1.4
   Benzamide + Water -> benzoate + Ammonium  (cytosol)
   Genes: SA18_RS25470
   MetaNetX MNXR93869

8. Dihydrophloroglucinol hydrolase (DHPGH)
   Dihydrophloroglucinol + Water <-> 3-Hydroxy-5-oxohexanoate + proton  (cytosol)
   Genes: WP_001098923.1 or SA18_RS17520

9. Mandelonitrile benzaldehyde-lyase (MNBZALDL)
   Benzaldehyde cyanohydrin <-> Benzaldehyde + hydrogen cyanide  (cytosol)
   Genes: WP_001186148.1